Others in Cutibacterium acnes SK182
Subsystem of AGORA2 Cutibacterium acnes SK182, a genome-scale metabolic model of Cutibacterium acnes SK182, version 2.01. It holds 4 reactions and 13 genes.

reaction | equation | compartment | EC | gene rule | PMID
NADH:asparagusate oxidoreductase | Asparagusate + proton + Nicotinamide adenine dinucleotide - reduced <-> 3-Mercapto-2-mercaptomethylpropanoate + Nicotinamide adenine dinucleotide | cytosol | - | WP_002524688.1 | -
NADPH protein-disulfide oxidoreductase | Nicotinamide adenine dinucleotide phosphate + Protein dithiol <-> proton + Nicotinamide adenine dinucleotide phosphate - reduced + Protein disulfide | cytosol | - | HMPREF9205_RS04585 or HMPREF9205_RS09040 or HMPREF9205_RS0110455 or HMPREF9205_RS02585 or HMPREF9205_RS0111110 or HMPREF9205_RS05220 or HMPREF9205_RS04015 or HMPREF9205_RS01290 | -
triphosphoribosyl-dephospho-CoA synthase | ATP + Dephospho-CoA + proton <-> Adenine + 2-(5-triphosphoribosyl)-3-dephospho-CoA | cytosol | - | HMPREF9205_RS02195 or HMPREF9205_RS08160 or WP_002514629.1 | -
Peptide-methionine thioredoxin-disulfide S-oxidoreductase | Water + Peptide-L-methionine + Oxidized thioredoxin <-> Peptide-L-methionine (R)-S-oxide + Reduced thioredoxin | cytosol | - | HMPREF9205_RS07835 | -

Genes: WP_002524688.1, HMPREF9205_RS04585, HMPREF9205_RS09040, HMPREF9205_RS0110455, HMPREF9205_RS02585, HMPREF9205_RS0111110, HMPREF9205_RS05220, HMPREF9205_RS04015, HMPREF9205_RS01290, HMPREF9205_RS02195, HMPREF9205_RS08160, WP_002514629.1, HMPREF9205_RS07835